Phenylalanine metabolism in Ligilactobacillus salivarius
Subsystem of Lactobacillus_salivarius (ChildrenGutMicrobialGEMs), a genome-scale metabolic model of Ligilactobacillus salivarius. It holds 4 reactions.

1. (S)-3-hydroxyacyl-CoA:NAD+ oxidoreductase, EC 1.1.1.157
   NAD + (3S)-3-Hydroxyadipyl-CoA <-> H+ + NADH + 3-Oxoadipyl-CoA  (cyrosol)

2. acetaldehyde:NAD+ oxidoreductase (CoA-acetylating), EC 1.2.1.10
   CoA + NAD + Acetaldehyde <-> H+ + Acetyl-CoA + NADH  (cyrosol)

3. 2-phenylacetamide amidohydrolase, EC 3.5.1.4
   H+ + H2O + 2-Phenylacetamide <-> NH3 + PACT  (cyrosol)

4. L-Phenylalanine:2-oxoglutarate aminotransferase, EC 2.6.1.1
   2-Oxoglutarate + L-Phenylalanine <-> L-Glutamate + Phenylpyruvate  (cyrosol)